AGORA2 Campylobacter jejuni str NCCP No 15742: NAD metabolism
Organism: Campylobacter jejuni str NCCP No 15742
12 reactions and 11 genes.

1. NAD Kinase, EC 2.7.1.23
   ATP + NAD+ => ADP + H+ + NADP+  (cytosol)
   Genes: H463_RS0103150

2. NAD kinase (dTTP), EC 2.7.1.23
   dTTP + NAD+ => dTDP + H+ + NADP+  (cytosol)
   Genes: H463_RS0103150

3. nicotinamide-nucleotide adenylyltransferase, EC 2.7.7.1, 2.7.7.18
   ATP + H+ + NMN => NAD+ + Diphosphate  (cytosol)
   Genes: H463_RS0106895

4. NMN phosphatase, EC 3.1.3.2
   ADP + H+ + NMN => ATP + N-Ribosylnicotinamide  (cytosol)
   Genes: H463_RS0102900

5. Purine-Nucleoside Phosphorylase, EC 2.4.2.-, 2.4.2.1
   phosphate + N-Ribosylnicotinamide <=> H+ + Nicotinamide + alpha-D-Ribose 1-phosphate  (cytosol)
   Genes: WP_002859707.1

6. nicotinamidase, EC 3.5.1.19
   H2O + Nicotinamide => Nicotinate + Ammonium  (cytosol)
   Genes: H463_RS0100585

7. NAPRTase, EC 2.4.2.11
   H+ + Nicotinate + 5-Phospho-alpha-D-ribose 1-diphosphate => Nicotinate D-ribonucleotide + Diphosphate  (cytosol)
   Genes: WP_002852389.1 or WP_020246844.1 or H463_RS0101120

8. Nicotinate-Nucleotide Adenylyltransferase, EC 2.7.7.1, 2.7.7.18
   ATP + H+ + Nicotinate D-ribonucleotide => Deamino-NAD+ + Diphosphate  (cytosol)
   Genes: 1293289.3.1366_4.peg

9. NAD synthase (nh3), EC 6.3.1.5, 6.3.5.1
   ATP + Deamino-NAD+ + Ammonium => AMP + H+ + NAD+ + Diphosphate  (cytosol)
   Genes: 1293289.3.785.peg

10. NAD Synthase (Glutamine-Hydrolysing), EC 6.3.5.1
   ATP + Deamino-NAD+ + L-glutamine + H2O => AMP + L-glutamate + H+ + NAD+ + Diphosphate  (cytosol)
   Genes: WP_002858611.1

11. Nicotinate-nucleotide dimethylbenzimidazole phosphoribosyltransferase, EC 2.4.2.21
   5,6-Dimethylbenzimidazole + Nicotinate D-ribonucleotide => N1-(5-Phospho-alpha-D-ribosyl)-5,6-dimethylbenzimidazole + H+ + Nicotinate  (cytosol)

12. nucleotide phosphatase, EC 2.4.2.1
   H+ + Nicotinate + alpha-D-Ribose 1-phosphate <=> Nicotinate D-ribonucleoside + phosphate  (cytosol)
   Genes: WP_002859707.1